Glycine, serine and threonine metabolism in Dickeya dadantii (strain 3937)
Subsystem of Path2Models BMID000000141908, a genome-scale metabolic model of Dickeya dadantii (strain 3937). It holds 33 reactions and 69 genes.
The model assigns no subsystems; reactions are grouped by the KEGG pathway of their KEGG reaction, so a group may be only a fragment of its pathway. Arrows are two-way because the pipeline did not curate directions.

reaction | equation | compartment | EC | gene rule | PMID
MNXR30981_i: L-2,4-diaminobutyrate:2-oxoglutarate 4-aminotransferase | 2-oxoglutarate + L-2,4-diazaniumylbutyrate <=> L-aspartate 4-semialdehyde + L-glutamate | intracellular | 2.6.1.-, 2.6.1.76 | Dda3937_02856 | -
MNXR832_i: L-Aspartate-4-semialdehyde:NADP+ oxidoreductase (phosphorylating) | H(+) + 4-phosphonato-L-aspartic acid(2-) + NADPH <=> L-aspartate 4-semialdehyde + NADP(+) + phosphate | intracellular | 1.2.1.11 | Dda3937_00326 or MetaCyc_GHFQ_3166_MONOMER or MetaCyc_GHFQ_4302_MONOMER | -
MNXR3044_i: L-Homoserine:NAD+ oxidoreductase | H(+) + NADH(2-) + L-aspartate 4-semialdehyde <=> L-homoserine zwitterion + NAD(+) | intracellular | 1.1.1.3 | Dda3937_00394 or Dda3937_03889 | -
MNXR3047_i: ATP:L-homoserine O-phosphotransferase | H(+) + O-phosphonato-L-homoserine(2-) + ADP <=> ATP + L-homoserine zwitterion | intracellular | 2.7.1.39 | Dda3937_00393 or MetaCyc_GHFQ_4016_MONOMER or MetaCyc_GHFQ_4219_MONOMER | -
MNXR3045_i: L-homoserine:NADP+ oxidoreductase | H(+) + L-aspartate 4-semialdehyde + NADPH <=> L-homoserine zwitterion + NADP(+) | intracellular | 1.1.1.3 | Dda3937_00394 or Dda3937_03889 or MetaCyc_GHFQ_198_MONOMER or MetaCyc_GHFQ_4017_MONOMER | -
MNXR947_i: p-Cumic alcohol:NADP+ oxidoreductase | H2O + betaine aldehyde + NADP(+) <=> 2 H(+) + betaine + NADPH | intracellular | 1.2.1.8 | Dda3937_03412 | -
MNXR946_i: p-cumic alcohol:NAD+ oxidoreductase | H2O + betaine aldehyde + NAD(+) <=> 2 H(+) + NADH(2-) + betaine | intracellular | 1.2.1.3, 1.2.1.8 | Dda3937_03412 or MetaCyc_GHFQ_2884_MONOMER | -
MNXR949_i: Trimethylaminoacetate:L-homosysteine S-methyltransferase | homocysteine zwitterion + betaine <=> N,N-dimethylglycine zwitterion + L-methionine zwitterion | intracellular | 2.1.1.5 | Dda3937_01942 or Dda3937_02053 or Dda3937_02131 or Dda3937_04145 | -
MNXR4184_i: 3-Phospho-D-glycerate:NAD+ 2-oxidoreductase | H(+) + NADH(2-) + 3-phospho-hydroxypyruvate <=> 3-phospho-D-glycerate + NAD(+) | intracellular | 1.1.1.95 | Dda3937_00407 or Dda3937_00861 or MetaCyc_GHFQ_1081_MONOMER or MetaCyc_GHFQ_1706_MONOMER or MetaCyc_GHFQ_4031_MONOMER or MetaCyc_GHFQ_4075_MONOMER | -
MNXR4195_i: 2-Phospho-D-glycerate 2,3-phosphomutase | 3-phospho-D-glycerate <=> 2-phospho-D-glycerate | intracellular | 5.4.2.1, 5.4.2.4 | Dda3937_00399 or Dda3937_03989 or MetaCyc_GHFQ_1411_MONOMER or MetaCyc_GHFQ_4022_MONOMER | -
MNXR2757_i: ATP:(R)-glycerate 2-phosphotransferase | H(+) + 2-phospho-D-glycerate + ADP <=> D-glycerate + ATP | intracellular | 2.7.1.165, 2.7.1.31 | MetaCyc_GHFQ_3723_MONOMER | -
MNXR2756_i: ATP:(R)-glycerate 3-phosphotransferase | H(+) + 3-phospho-D-glycerate + ADP <=> D-glycerate + ATP | intracellular | 2.7.1.31 | Dda3937_00192 or MetaCyc_GHFQ_3723_MONOMER | -
MNXR2769_i: D-Glycerate:NAD+ 2-oxidoreductase | H(+) + NADH(2-) + 3-hydroxypyruvate <=> D-glycerate + NAD(+) | intracellular | 1.1.1.26, 1.1.1.29, 1.1.1.79, 1.1.1.81 | Dda3937_03024 | -
MNXR3016_i: D-Glycerate:NADP+ 2-oxidoreductase | H(+) + 3-hydroxypyruvate + NADPH <=> D-glycerate + NADP(+) | intracellular | 1.1.1.79, 1.1.1.81, 1.1.1.92 | Dda3937_03024 | -
MNXR5057_i: L-threonine:NAD+ oxidoreductase | 2 H(+) + NADH(2-) + L-2-amino-3-oxobutanoate <=> L-threonine zwitterion + NAD(+) | intracellular | 1.1.1.103 | Dda3937_02043 or MetaCyc_GHFQ_4439_MONOMER | -
MNXR2572_i: dihydrolipoylprotein:NAD+ oxidoreductase | H(+) + NADH(2-) + lipoylprotein <=> dihydrolipoylprotein + NAD(+) | intracellular | 1.8.1.4 | Dda3937_03096 | -
MNXR55550_i: S-aminomethyldihydrolipoylprotein:(6S)-tetrahydrofolate aminomethyltransferase (ammonia-forming) | NH4(+) + dihydrolipoylprotein + (6R)-5,10-methylenetetrahydrofolate <=> (6S)-5,6,7,8-tetrahydrofolate + S(8)-aminomethyldihydrolipoylprotein | intracellular | 2.1.2.10 | Dda3937_02308 or Dda3937_02384 | -
MNXR55549_i: glycine:lipoylprotein oxidoreductase (decarboxylating and acceptor-aminomethylating) | CO(2) + S(8)-aminomethyldihydrolipoylprotein <=> glycine + lipoylprotein | intracellular | 1.4.4.2 | Dda3937_02306 | -
MNXR2619_i: 5,10-Methylenetetrahydrofolate:glycine hydroxymethyltransferase | (6R)-5,10-methylenetetrahydrofolate + H2O + glycine <=> L-serine + (6S)-5,6,7,8-tetrahydrofolate | intracellular | 2.1.2.1 | Dda3937_02384 or Dda3937_02308 or MetaCyc_GHFQ_3413_MONOMER | -
MNXR4486_i: O-phospho-L-serine phosphohydrolase | H2O + O-phospho-L-serine <=> L-serine + phosphate | intracellular | 3.1.3.2, 3.1.3.26, 3.1.3.3, 3.1.3.8 | Dda3937_02676 or MetaCyc_GHFQ_513_MONOMER or MetaCyc_GHFQ_1155_MONOMER | -
MNXR4812_i: L-serine ammonia-lyase | NH4(+) + pyruvate <=> L-serine | intracellular | 4.2.1.13, 4.3.1.15, 4.3.1.17, 4.3.1.19 | Dda3937_01685 or Dda3937_03721 or Dda3937_00252 or Dda3937_02989 or MetaCyc_GHFQ_2451_MONOMER or MetaCyc_GHFQ_3311_MONOMER | -
MNXR58187_i: CDP-diacylglycerol:L-serine 3-phosphatidyltransferase | H(+) + CMP + 3-sn-phosphatidyl-L-serine <=> a CDP-diacylglycerol + L-serine | intracellular | 2.7.8.8 | Dda3937_00887 or MetaCyc_GHFQ_3673_MONOMER | -
MNXR5139_i: L-serine hydro-lyase [adding 1-C-(indol-3-yl)glycerol 3-phosphate; L-tryptophan and glyceraldehyde-3-phosphate-forming] | H2O + D-glyceraldehyde 3-phosphate + L-tryptophan zwitterion <=> L-serine + (1S,2R)-1-C-(indol-3-yl)glycerol 3-phosphate(2-) | intracellular | 4.2.1.20 | Dda3937_00572 or Dda3937_00573 or MetaCyc_GHFQ_2278_MONOMER or MetaCyc_GHFQ_2279_MONOMER or MetaCyc_GHFQ_3431_MONOMER | -
MNXR5465_i: L-Serine:glyoxylate aminotransferase | L-serine + glyoxylate <=> glycine + 3-hydroxypyruvate | intracellular | 2.6.1.45 | Dda3937_02384 | -
MNXR2743_i: Acetyl-CoA:glycine C-acetyltransferase | H(+) + CoA + L-2-amino-3-oxobutanoate <=> acetyl-CoA(4-) + glycine | intracellular | 2.3.1.29, 2.3.1.37 | Dda3937_02042 or MetaCyc_GHFQ_4440_MONOMER | -
MNXR4772_i: sarcosine:oxygen oxidoreductase (demethylating) | H2O + sarcosine + dioxygen <=> hydrogen peroxide + glycine + formaldehyde | intracellular | 1.5.3.1 | MetaCyc_GHFQ_1704_MONOMER | -
MNXR5058_i: L-threonine ammonia-lyase (2-oxobutanoate-forming) | NH4(+) + 2-oxobutanoate <=> L-threonine zwitterion | intracellular | 4.3.1.19 | Dda3937_00252 or Dda3937_02989 or MetaCyc_GHFQ_1742_MONOMER or MetaCyc_GHFQ_4383_MONOMER | -
MNXR5064_i: O-phospho-L-homoserine phosphate-lyase (adding water;L-threonine-forming) | O-phosphonato-L-homoserine(2-) + H2O <=> L-threonine zwitterion + phosphate | intracellular | 4.2.3.1, 4.2.99.2 | Dda3937_00392 or MetaCyc_GHFQ_4015_MONOMER | -
MNXR32268_i: 3-Phosphoserine:2-oxoglutarate aminotransferase | 2-oxoglutarate + O-phospho-L-serine <=> 3-phospho-hydroxypyruvate + L-glutamate | intracellular | 2.6.1.52 | Dda3937_01041 or Dda3937_04327 or MetaCyc_GHFQ_2103_MONOMER or MetaCyc_GHFQ_4602_MONOMER | -
MNXR861_i: ATP:L-aspartate 4-phosphotransferase | ATP + L-aspartate(1-) <=> 4-phosphonato-L-aspartic acid(2-) + ADP | intracellular | 2.7.2.4 | Dda3937_00394 or Dda3937_02135 or Dda3937_03889 or MetaCyc_GHFQ_4145_MONOMER | -
MNXR4811_i: D-serine ammonia-lyase | NH4(+) + pyruvate <=> D-serine zwitterion | intracellular | 4.3.1.18 | Dda3937_01146 or MetaCyc_GHFQ_57_MONOMER | -
MNXR314_i: aminoacetone:oxygen oxidoreductase(deaminating) | NH4(+) + hydrogen peroxide + methylglyoxal <=> ammonioacetone + H2O + dioxygen | intracellular | 1.4.3.21, 1.4.3.4 | - | -
MNXR56289_i: choline:acceptor 1-oxidoreductase | choline + an oxidized electron acceptor <=> AH2 + betaine aldehyde | intracellular | 1.1.99.1 | MetaCyc_GHFQ_2883_MONOMER | -

Genes: Dda3937_00399, Dda3937_03989, MetaCyc_GHFQ_1411_MONOMER, MetaCyc_GHFQ_4022_MONOMER, Dda3937_02856, Dda3937_03412, MetaCyc_GHFQ_2884_MONOMER, Dda3937_00192, MetaCyc_GHFQ_3723_MONOMER, Dda3937_00407, Dda3937_00861, MetaCyc_GHFQ_1081_MONOMER, MetaCyc_GHFQ_1706_MONOMER, MetaCyc_GHFQ_4031_MONOMER, MetaCyc_GHFQ_4075_MONOMER, Dda3937_00394, Dda3937_02135, Dda3937_03889, MetaCyc_GHFQ_4145_MONOMER, Dda3937_01041, Dda3937_04327, MetaCyc_GHFQ_2103_MONOMER, MetaCyc_GHFQ_4602_MONOMER, Dda3937_02676, MetaCyc_GHFQ_513_MONOMER, MetaCyc_GHFQ_1155_MONOMER, Dda3937_02384, Dda3937_02308, MetaCyc_GHFQ_3413_MONOMER, Dda3937_00252, Dda3937_02989, MetaCyc_GHFQ_1742_MONOMER, MetaCyc_GHFQ_4383_MONOMER, Dda3937_00392, MetaCyc_GHFQ_4015_MONOMER, Dda3937_02043, MetaCyc_GHFQ_4439_MONOMER, Dda3937_02042, MetaCyc_GHFQ_4440_MONOMER, Dda3937_00326, MetaCyc_GHFQ_3166_MONOMER, MetaCyc_GHFQ_4302_MONOMER, Dda3937_01685, Dda3937_03721, MetaCyc_GHFQ_2451_MONOMER, MetaCyc_GHFQ_3311_MONOMER, Dda3937_00393, MetaCyc_GHFQ_4016_MONOMER, MetaCyc_GHFQ_4219_MONOMER, Dda3937_02306, MetaCyc_GHFQ_198_MONOMER, MetaCyc_GHFQ_4017_MONOMER, Dda3937_01146, MetaCyc_GHFQ_57_MONOMER, Dda3937_03024, Dda3937_03096, Dda3937_00887, MetaCyc_GHFQ_3673_MONOMER, Dda3937_00572, Dda3937_00573, MetaCyc_GHFQ_2278_MONOMER, MetaCyc_GHFQ_2279_MONOMER, MetaCyc_GHFQ_3431_MONOMER, Dda3937_01942, Dda3937_02053, Dda3937_02131, Dda3937_04145, MetaCyc_GHFQ_2883_MONOMER, MetaCyc_GHFQ_1704_MONOMER